A KEGG organism pathway
Organism: Brucella pinnipedialis 6/566 (Prokaryotes > Bacteria > Alphaproteobacteria > Brucella)
Genes are placed on KEGG's reference pathway by orthology. The organism may not use every step.

Genes
* rocF (DK65_2751): arginase [K01476; EC 3.5.3.1]
* DK65_2363: hypothetical protein [K01581; EC 4.1.1.17]
* petA (DK65_1946): ubiquinol-cytochrome c reductase, iron-sulfur subunit [K00411; EC 7.1.1.8]

This pathway is Efferocytosis - Brucella pinnipedialis 6/566.
KEGG pathway bpv04148
Class: Cellular Processes > Transport and catabolism
